Thiamine metabolism in Ruminococcus callidus (metagenomic species pangenome msp_0262)
Subsystem of Gut microbiome atlas model msp_0262, a genome-scale metabolic model of Ruminococcus callidus (metagenomic species pangenome msp_0262). It holds 9 reactions.
The model file names no subsystems; reactions are grouped by the subsystem or pathway that their identifiers have in BiGG, VMH, KEGG or MetaCyc, so a group may be only a fragment of its pathway.

1. ATP:4-amino-5-hydroxymethyl-2-methylpyrimidine 5-phosphotransferase (rxn02484), EC 2.7.1.49
   ATP + Toxopyrimidine → ADP + 4-Amino-5-phosphomethyl-2-methylpyrimidine  (cytosol)

2. ATP:4-amino-2-methyl-5-phosphomethylpyrimidine phosphotransferase (rxn03108), EC 2.7.4.7
   ATP + 4-Amino-5-phosphomethyl-2-methylpyrimidine ⇌ ADP + 4-Amino-2-methyl-5-diphosphomethylpyrimidine  (cytosol)

3. 2-Methyl-4-amino-5-hydroxymethylpyrimidine-diphosphate:4-methyl-5- (rxn02305), EC 2.5.1.3
   H+ + 4-Methyl-5--2-phosphoethyl-thiazole + 4-Amino-2-methyl-5-diphosphomethylpyrimidine ⇌ PPi + Thiamine phosphate  (cytosol)

4. thiamin phosphatase, extracellular (rxn01539), EC 3.1.3.-, 3.1.3.2
   H2O + Thiamine phosphate → Phosphate + H+ + Thiamin  (cytosol)

5. ATP:thiamin pyrophosphotransferase (rxn00440), EC 2.7.6.2
   ATP + Thiamin → AMP + TPP  (cytosol)

6. Thiamin diphosphate phosphohydrolase (rxn00436), EC 3.6.1.15
   H2O + TPP → Phosphate + H+ + Thiamine phosphate  (cytosol)

7. ATP:thiamin pyrophosphotransferase (rxn00437), EC 2.7.4.15, 2.7.6.2
   ATP + TPP ⇌ ADP + Thiamin triphosphate  (cytosol)

8. 1-Deoxy-D-xylulose-5-phosphate pyruvate-lyase (carboxylating) (rxn03909), EC 2.2.1.7
   Pyruvate + H+ + Glyceraldehyde3-phosphate → CO2 + 1-deoxy-D-xylulose5-phosphate  (cytosol)

9. L-cysteine:[ThiI] sulfurtransferase (rxn07292), EC 2.8.1.7
   L-Cysteine + C15811 ⇌ L-Alanine + C15812  (cytosol)